AGORA2 Enterococcus faecalis SS 6: CoA synthesis
Organism: Enterococcus faecalis SS 6
9 reactions and 10 genes.

1. acyl-carrier protein synthase, EC 2.7.8.7
   apoprotein + CoA → acyl carrier protein + H+ + adenosine 3,5-bismonophosphate(4-)  (cytosol)
   Genes: UCG_RS07340

2. 2-dehydropantoate 2-reductase, EC 1.1.1.169
   2-Dehydropantoate + H+ + NADPH → NADP+ + (R)-Pantoate  (cytosol)
   Genes: 1158621.3.1541.peg or 1158621.3.2157.peg or 1158621.3.481.peg

3. Pantothenate Kinase, EC 2.7.1.33
   ATP + (R)-Pantothenate → D-4-Phosphopantothenate + ADP + H+  (cytosol)
   Genes: 1158621.3.169_7.peg

4. Phosphopantothenate-Cysteine Ligase, EC 6.3.2.-, 6.3.2.5
   D-4-Phosphopantothenate + ATP + L-cysteine → N-((R)-4-Phosphopantothenoyl)-L-cysteine + AMP + H+ + Diphosphate  (cytosol)
   Genes: UCG_RS15205

5. Phosphopantothenoylcysteine Decarboxylase, EC 4.1.1.36
   N-((R)-4-Phosphopantothenoyl)-L-cysteine + H+ → CO2 + Pantetheine 4-phosphate  (cytosol)
   Genes: 1158621.3.2309.peg

6. Phosphopantetheine Adenylyltransferase (Ec 2.7.7.3)
   ATP + H+ + Pantetheine 4-phosphate → Dephospho-CoA + Diphosphate  (cytosol)
   Genes: 1158621.3.2163_15.peg

7. Dephospho Coenzyme A Kinase, EC 2.7.1.24
   ATP + Dephospho-CoA → ADP + CoA + H+  (cytosol)
   Genes: 1158621.3.795_12.peg

8. ATP:Pantothenate 4-Phosphotransferase, EC 2.7.1.33
   ATP + pantetheine ⇌ ADP + H+ + Pantetheine 4-phosphate  (cytosol)
   Genes: 1158621.3.169_7.peg

9. (R)-4-Phosphopantothenate:L-Cysteine Ligase Ec:6.3.2.5
   D-4-Phosphopantothenate + CTP + L-cysteine → N-((R)-4-Phosphopantothenoyl)-L-cysteine + CMP + H+ + Diphosphate  (cytosol)
   Genes: 1158621.3.2308.peg

Genes: UCG_RS07340, 1158621.3.795_12.peg, 1158621.3.1541.peg, 1158621.3.2157.peg, 1158621.3.481.peg, 1158621.3.169_7.peg, 1158621.3.2309.peg, UCG_RS15205, 1158621.3.2163_15.peg, 1158621.3.2308.peg